Organism: Mus musculus
Category: Metabolic
Propagated by homology from PW035678

Description:
A triglyceride (TG, triacylglycerol, TAG, or triacylglyceride) is an ester derived from glycerol and three fatty acids. Triglycerides are the main constituents of body fat in humans and other animals, as well as vegetable fat. They are also present in the blood to enable the bidirectional transference of adipose fat and blood glucose from the liver, and are a major component of human skin oils. (Wikipedia) De novo biosynthesis of triglycerides is also known as the phosphatidic acid pathway, and it is mainly associated with the liver and adipose tissue. All membrane-localized enzymes are coloured dark green in the image. First, dihydroxyacetone phosphate (or glycerone phosphate) from glycolysis is used by the cytosolic enzyme glycerol-3-phosphate dehydrogenase [NAD(+)] to synthesize sn-glycerol 3-phosphate. Second, the mitochondrial outer membrane enzyme glycerol-3-phosphate acyltransferase esterifies an acyl-group to the sn-1 position of sn-glycerol 3-phosphate to form 1-acyl-sn-glycerol 3-phosphate (lysophosphatidic acid or LPA). The next three steps are localized to the endoplasmic reticulum membrane. The enzyme 1-acyl-sn-glycerol-3-phosphate acyltransferase converts LPA into phosphatidic acid (1,2-diacyl-sn-glycerol 3-phosphate) by esterifying an acyl-group to the sn-2 position of the glycerol backbone. Next, magnesium-dependent phosphatidate phosphatase catalyzes the conversion of phosphatidic acid into diacylglycerol. Last, the enzyme diacylglycerol O-acyltransferase synthesizes triacylglycerol from diacylglycerol and a fatty acyl-CoA.

Reactions among these elements:
1. Dihydroxyacetone phosphate + NADH => Glycerol 3-phosphate + NAD; catalyst: Glycerol-3-phosphate dehydrogenase [NAD(+)], cytoplasmic (Gpd1)
2. Eicosadienoyl-CoA + Glycerol 3-phosphate => Coenzyme A + LysoPA(20:2(11Z,14Z)/0:0); catalyst: Glycerol-3-phosphate acyltransferase (Gpam)
3. LysoPA(20:2(11Z,14Z)/0:0) + Docosadienoyl-CoA => Coenzyme A + PA(20:2(11Z,14Z)/22:2(13Z,16Z)); catalyst: 1-Acyl-sn-glycerol-3-phosphate acyltransferase (Agpat2)
4. PA(20:2(11Z,14Z)/22:2(13Z,16Z)) + Water => DG(20:2(11Z,14Z)/22:2(13Z,16Z)/0:0) + Phosphate; catalyst: Phosphatidate phosphatase (Lpin1)
5. DG(20:2(11Z,14Z)/22:2(13Z,16Z)/0:0) + Arachidonyl-CoA => TG(20:2(11Z,14Z)/22:2(13Z,16Z)/20:4(5Z,8Z,11Z,14Z)) + Coenzyme A; catalyst: Diacylglycerol O-acyltransferase

Proteins:
Glycerol-3-phosphate dehydrogenase [NAD(+)], cytoplasmic (Gpd1, P13707); Glycerol-3-phosphate dehydrogenase [NAD(+)], cytoplasmic (Gpd1, Q5DTS5); Glycerol-3-phosphate acyltransferase; 1-acyl-sn-glycerol-3-phosphate acyltransferase

Genes in the diagram:
Gpam, Agpat1, Lpin1, Dgat1

Metabolites:
Arachidonyl-CoA; Coenzyme A; DG(20:2(11Z,14Z)/22:2(13Z,16Z)/0:0); Dihydroxyacetone phosphate; Docosadienoyl-CoA; Eicosadienoyl-CoA; Glycerol 3-phosphate; Hydrogen Ion; LysoPA(20:2(11Z,14Z)/0:0); NAD; NADH; PA(20:2(11Z,14Z)/22:2(13Z,16Z)); Phosphate; TG(20:2(11Z,14Z)/22:2(13Z,16Z)/20:4(5Z,8Z,11Z,14Z)); Water

Pathway: De Novo Triacylglycerol Biosynthesis TG(20:2(11Z,14Z)/22:2(13Z,16Z)/20:4(5Z,8Z,11Z,14Z)) (PW142868)